One subsystem of sth (karynalysenko/systems_biology), a genome-scale metabolic model of an organism or community that the file does not name: 4 reactions and 4 genes.
The model file names no subsystems; reactions are grouped by the subsystem or pathway that their identifiers have in BiGG, VMH, KEGG or MetaCyc, so a group may be only a fragment of its pathway.

- D Serine → Ammoniu + Pyruvate in the cytoplasm. D-serine deaminase (EC 4.3.1.18), encoded by CH8_0201.
- 3 Phospho D glycerate + NAD+ → 3 Phosphohydroxypyruvate + H + Nicotinamide adenine dinucleotide reduced in the cytoplasm. phosphoglycerate dehydrogenase (EC 1.1.1.95), encoded by CH8_1614.
- 3 Phosphohydroxypyruvate + L Glutamate → 2 Oxoglutarate + O Phospho L serine in the cytoplasm. phosphoserine transaminase (EC 2.6.1.52), encoded by CH8_1616.
- H2O + O Phospho L serine → Phosphate + L Serine in the cytoplasm. phosphoserine phosphatase (L-serine) (EC 3.1.3.3), encoded by CH8_1604.

Subsystem: Glycine and Serine Metabolism